mycobacterial sulfolipid biosynthesis in an organism or community that the file does not name
Subsystem of bin.57 (ParkinsonLab/Chicken_microbiome), a genome-scale metabolic model of an organism or community that the file does not name. It holds 6 reactions and 1 gene.

reaction | equation | compartment | EC | gene rule | PMID
rxn06556_c0: Dodecanoyl-[acyl-carrier-protein] hydrolase | H2O + Dodecanoyl-ACP → H+ + ACP + ddca | cytosol | 3.1.2.21 | k141_170553_2663_4945 | -
rxn08433_c0: fatty-acyl-ACP hydrolase | H2O + Decanoyl-ACP → H+ + ACP + Decanoate | cytosol | 3.1.2.14 | - | -
rxn08434_c0: fatty-acyl-ACP hydrolase | H2O + Myristoyl-ACP → H+ + ACP + Myristic acid | cytosol | 3.1.2.14 | - | -
rxn08438_c0: fatty-acyl-ACP hydrolase | H2O + Octanoyl-ACP → H+ + ACP + octanoate | cytosol | 3.1.2.14 | - | -
rxn09456_c0: fatty-acyl-ACP hydrolase | H2O + Octadecanoyl-ACP → H+ + ACP + ocdca | cytosol | 3.1.2.14 | - | -
rxn34724_c0: RXN-9548 | H2O + Stearoyl-[acyl-carrier protein] → H+ + ACP + ocdca | cytosol | 3.1.2.14 | - | -